Phenylalanine, tyrosine and tryptophan biosynthesis in an organism or community that the file does not name
Subsystem of Model Exported from COBRA Toolbox (duartetorreserick/Genome-scale_metabolic_reconstruction), a genome-scale metabolic model of an organism or community that the file does not name. It holds 3 reactions and 4 genes.
The model file names no subsystems; reactions are grouped by the subsystem or pathway that their identifiers have in BiGG, VMH, KEGG or MetaCyc, so a group may be only a fragment of its pathway.

- 3-deoxy-D-arabino-heptulosonate 7-phosphate => phosphate + 3-dehydroquinate in the cytosol. 3-DEHYDROQUINATE-SYNTHASE-RXN (EC 4.2.3.4), encoded by G_PHVUL.002G106700 [PHVUL.002G106700]. Rhea 21969; KEGG R03083.
- 3-dehydroquinate => H2O + 3-dehydroshikimate in the cytosol. 3-DEHYDROQUINATE-DEHYDRATASE-RXN (EC 4.2.1.10), encoded by G_PHVUL.003G035000 [PHVUL.003G035000] or G_PHVUL.002G227400 [PHVUL.002G227400]. Rhea 21099; KEGG R03084.
- phosphoenolpyruvate + shikimate 3-phosphate => phosphate + 5-enolpyruvoyl-shikimate 3-phosphate in the cytosol. 2.5.1.19-RXN, encoded by G_PHVUL.010G082200 [PHVUL.010G082200]. Rhea 21259; KEGG R03460.

Genes: G_PHVUL.002G106700, G_PHVUL.010G082200, G_PHVUL.003G035000, G_PHVUL.002G227400